Cell Envelope Biosynthesis in an organism or community that the file does not name
Subsystem of bin17.mdl (vicru93/Community-scale-metabolic-modelling-in-AD), a genome-scale metabolic model of an organism or community that the file does not name. It holds 7 reactions and 8 genes.
The model file names no subsystems; reactions are grouped by the subsystem or pathway that their identifiers have in BiGG, VMH, KEGG or MetaCyc, so a group may be only a fragment of its pathway.

reaction | equation | compartment | EC | gene rule | PMID
acyl-[acyl-carrier-protein] synthetase  (n-C16:1) | ATP + ACP + hexadecenoate → PPi + AMP + 2 H+ + Hexadecenoyl-ACP | cytosol | 6.2.1.20 | bin17.fa_assembly.RAST.CDS.198 and bin17.fa_assembly.RAST.CDS.568_mRNA and bin17.fa_assembly.RAST.CDS.568 and bin17.fa_assembly.RAST.CDS.198_mRNA | -
3-hydroxyacyl-[acyl-carrier-protein] dehydratase (n-C12:1) | (R)-3-hydroxy-cis-dodec-5-enoyl-[acyl-carrier protein] ⇌ H2O + trans-3-cis-5-dodecenoyl-[acyl-carrier protein] | cytosol | 4.2.1.61 | bin17.fa_assembly.RAST.CDS.193_mRNA and bin17.fa_assembly.RAST.CDS.193 | -
laurate-[acyl-carrier-protein] ligase | ATP + ddca + ACP → PPi + AMP + H+ + Dodecanoyl-ACP | cytosol | 6.2.1.20 | bin17.fa_assembly.RAST.CDS.198 and bin17.fa_assembly.RAST.CDS.568_mRNA and bin17.fa_assembly.RAST.CDS.568 and bin17.fa_assembly.RAST.CDS.198_mRNA | -
3-hydroxyacyl-[acyl-carrier-protein] dehydratase (n-C18:0) | R-3-Hydroxyoctadecanoyl-acyl-carrierprotein- ⇌ H2O + trans-octadec-2-enoyl-[acyl-carrier protein] | cytosol | 4.2.1.61 | bin17.fa_assembly.RAST.CDS.193_mRNA and bin17.fa_assembly.RAST.CDS.193 | -
enoyl-[acyl-carrier-protein] reductase (NADH) (n-C18:0) | NADH + H+ + trans-octadec-2-enoyl-[acyl-carrier protein] ⇌ NAD + Octadecanoyl-ACP | cytosol | 1.3.1.9 | bin17.fa_assembly.RAST.CDS.197 and bin17.fa_assembly.RAST.CDS.746 | -
acyl-[acyl-carrier-protein] synthetase  (n-C14:1) | ATP + ACP + tetradecenoate → PPi + AMP + 2 H+ + Tetradecenoyl-ACP | cytosol | 6.2.1.20 | bin17.fa_assembly.RAST.CDS.198 and bin17.fa_assembly.RAST.CDS.568_mRNA and bin17.fa_assembly.RAST.CDS.568 and bin17.fa_assembly.RAST.CDS.198_mRNA | -
3-hydroxyacyl-[acyl-carrier-protein] dehydratase (n-C14:1) | (R)-3-hydroxy-cis-myristol-7-eoyl-[acyl-carrier protein] ⇌ H2O + trans-3-cis-7-myristoleoyl-[acyl-carrier protein] | cytosol | 4.2.1.61 | bin17.fa_assembly.RAST.CDS.193_mRNA and bin17.fa_assembly.RAST.CDS.193 | -

Genes: bin17.fa_assembly.RAST.CDS.198, bin17.fa_assembly.RAST.CDS.568_mRNA, bin17.fa_assembly.RAST.CDS.568, bin17.fa_assembly.RAST.CDS.198_mRNA, bin17.fa_assembly.RAST.CDS.193_mRNA, bin17.fa_assembly.RAST.CDS.193, bin17.fa_assembly.RAST.CDS.197, bin17.fa_assembly.RAST.CDS.746